. (ModelSEED/MicrobiomeNotebooks): Reactions with no subsystem (part 2 of 2)
Organism: Clostridiales bacterium
244 reactions and 224 genes.

- CTP + 1,2-dianteisopentadecanoyl-sn-glycerol 3-phosphate -> PPi + H+ + CDP-1,2-dianteisopentadecanoylglycerol in the cytosol. anteisopentadecanoyl-phosphatidate cytidylyltransferase (EC 2.7.7.41), encoded by HJBCNJ_11690.
- H2O + N-Acetyl-D-glucosamine(anhydrous)N-Acetylmuramyl-tetrapeptide <-> N-Acetyl-D-glucosamine + 1,6-anhydrous-N-Acetylmuramyl-tetrapeptide in the cytosol. N-Acetyl-D-glucosamine(anhydrous)N-Acetylmuramyl-tetrapeptide beta -1,4-N-acetylglucosaminidase, encoded by HJBCNJ_17150.
- H2O + 1,6-anhydrous-N-Acetylmuramyl-tetrapeptide <-> L-alanine-D-glutamate-meso-2,6-diaminoheptanedioate-D-alanine + 1,6-anhydrous-N-Acetylmuramate in the cytosol. anhydrous-N-Acetylmuramyl-tetrapeptide amidase, encoded by HJBCNJ_06900 or HJBCNJ_12210 or HJBCNJ_12630 or HJBCNJ_16275 or HJBCNJ_21955 or HJBCNJ_21960.
- H2O + N-Acetyl-D-glucosamine(anhydrous)N-Acetylmuramyl-tetrapeptide <-> L-alanine-D-glutamate-meso-2,6-diaminoheptanedioate-D-alanine + N-Acetyl-D-glucosamine(anhydrous)N-Acetylmuramic acid in the cytosol. N-Acetyl-D-glucosamine(anhydrous)N-Acetylmuramyl-tetrapeptide amidase, encoded by HJBCNJ_06900 or HJBCNJ_12210 or HJBCNJ_12630 or HJBCNJ_16275 or HJBCNJ_21955 or HJBCNJ_21960.
- H2O + N-Acetyl-D-glucosamine(anhydrous)N-Acetylmuramyl-tripeptide <-> L-alanine-D-glutamate-meso-2,6-diaminoheptanedioate + N-Acetyl-D-glucosamine(anhydrous)N-Acetylmuramic acid in the cytosol. N-Acetyl-D-glucosamine(anhydrous)N-Acetylmuramyl-tripeptide amidase, encoded by HJBCNJ_06900 or HJBCNJ_12210 or HJBCNJ_12630 or HJBCNJ_16275 or HJBCNJ_21955 or HJBCNJ_21960.
- H2O + 1,6-anhydrous-N-Acetylmuramyl-tripeptide <-> L-alanine-D-glutamate-meso-2,6-diaminoheptanedioate + 1,6-anhydrous-N-Acetylmuramate in the cytosol. anhydrous-N-Acetylmuramyl-tripeptide amidase, encoded by HJBCNJ_06900 or HJBCNJ_12210 or HJBCNJ_12630 or HJBCNJ_16275 or HJBCNJ_21955 or HJBCNJ_21960.
- L-Lactate + Ubiquinone-8 -> Pyruvate + Ubiquinol-8 in the cytosol. lactate oxidation (EC 1.1.2.3), encoded by HJBCNJ_21025.
- Pyruvate + UTP -> UDP + Phosphoenolpyruvate + H+ in the cytosol. UTP:pyruvate 2-O-phosphotransferase (EC 2.7.1.40), encoded by HJBCNJ_03425.
- Pyruvate + CTP -> Phosphoenolpyruvate + H+ + CDP in the cytosol. CTP:pyruvate 2-O-phosphotransferase (EC 2.7.1.40), encoded by HJBCNJ_03425.
- 24 UDP-N-acetylglucosamine + Anteisopentadecanoyllipoteichoic acid (n=24), linked, unsubstituted <-> 24 UDP + Anteisopentadecanoyllipoteichoic acid (n=24), linked, N-acetyl-D-glucosamine in the cytosol. anteisopentadecanoyl-lipoteichoic acid synthesis (n=24), linked, N-acetylglucosamine substituted (EC 2.7.8.-), encoded by HJBCNJ_21990.
- ATP + NH3 + Undecaprenyl-diphospho-N-acetylmuramoyl-(N-acetylglucosamine)-L-alanyl-D-glutamyl-L-lysyl-D-alanyl-D-alanine -> ADP + Phosphate + H+ + Undecaprenyl-diphospho-N-acetylmuramoyl-(N-acetylglucosamine)-L-alanyl-D-glutaminyl-L-lysyl-D-alanyl-D-alanine in the cytosol. Undecaprenyl-diphospho-N-acetylmuramoyl-(N-acetylglucosamine)- (EC 6.3.1.2), encoded by HJBCNJ_21050 or HJBCNJ_21055 or HJBCNJ_21260.
- 11-methyl-3-hydroxy-dodecanoyl-ACP <-> H2O + 11-methyl-trans-dodec-2-enoyl-ACP in the cytosol. 11-methyl-3-hydroxy-dodecanoyl-ACP hydro-lyase (EC 4.2.1.0), encoded by HJBCNJ_09120.
- H+ + dATP + GMP <-> GDP + dADP in the cytosol. guanylate kinase (GMP:dATP), encoded by HJBCNJ_11990.
- H2O + Brachiose -> 2 D-Glucose in the cytosol. Isomaltose 6-alpha-D-glucanohydrolase (EC 3.2.1.10), encoded by HJBCNJ_09035.
- H2O + Maltotetraose <-> D-Glucose + Amylotriose in the cytosol. Maltodextrin glucosidase (maltotetraose), encoded by HJBCNJ_09035.
- D-Glucose <-> D-Fructose in the cytosol. D-glucose aldose-ketose-isomerase (EC 5.3.1.5), encoded by HJBCNJ_22700.
- ATP + D-Fructose -> ADP + H+ + D-fructose-6-phosphate in the cytosol. ATP:D-fructose 6-phosphotransferase (EC 2.7.1.1, 2.7.1.4), encoded by HJBCNJ_02705.
- D-mannose-6-phosphate <-> D-fructose-6-phosphate in the cytosol. D-mannose-6-phosphate aldose-ketose-isomerase (EC 5.3.1.8), encoded by HJBCNJ_09645.
- D-glucose-6-phosphate <-> D-fructose-6-phosphate in the cytosol. D-glucose-6-phosphate aldose-ketose-isomerase (EC 5.3.1.9), encoded by HJBCNJ_03530 or HJBCNJ_05540 or HJBCNJ_07465 or HJBCNJ_13890 or HJBCNJ_19195 or HJBCNJ_13890.
- H2O + Maltoheptaose <-> D-Glucose + Maltohexaose in the cytosol. Maltodextrin glucosidase (maltoheptaose), encoded by HJBCNJ_09035.
- Maltose + Maltohexaose <-> D-Glucose + Maltoheptaose in the cytosol. Amylomaltase (maltohexaose) (EC 2.4.1.25), encoded by HJBCNJ_09865.
- Phosphate + Maltohexaose <-> Glucose-1-phosphate + Maltopentaose in the cytosol. Maltodextrin phosphorylase (maltohexaose), encoded by HJBCNJ_02690.
- Phosphate + Maltopentaose <-> Glucose-1-phosphate + Maltotetraose in the cytosol. Maltodextrin phosphorylase (maltopentaose), encoded by HJBCNJ_02690.
- Phosphate + Glycogen <-> Glucose-1-phosphate + glycogen(n-1) in the cytosol. 1,4-alpha-glucan-branching enzyme, encoded by HJBCNJ_02690.
- ADPglucose + glycogen(n-1) <-> ADP + Glycogen in the cytosol. glycogen synthase (ADPGlc) (EC 2.4.1.21), encoded by HJBCNJ_02685.
- UDP-glucose + 1,2-Diisotetradecanoyl-sn-glycerol <-> UDP + Monoglucosyl-1,2 diisotetradecanoylglycerol in the cytosol. isotetradecanoyl-UDP-glucosyltransferase (monoglucosyl), encoded by HJBCNJ_18345.
- UDP-glucose + Monoglucosyl-1,2 diisotetradecanoylglycerol <-> UDP + Diglucosyl-1,2 diisotetradecanoylglycerol in the cytosol. isotetradecanoyl-UDP-glucosyltransferase (diglucosyl), encoded by HJBCNJ_18345.
- (R)-3-hydroxy-cis-dodec-5-enoyl-[acyl-carrier protein] <-> H2O + trans-3-cis-5-dodecenoyl-[acyl-carrier protein] in the cytosol. 3-hydroxyacyl-[acyl-carrier-protein] dehydratase (n-C12:1) (EC 4.2.1.61), encoded by HJBCNJ_09120.
- H2O + two linked disacharide pentapeptide and tetrapeptide murein units (uncrosslinked, middle of chain) <-> D-Alanine + two linked disacharide tetrapeptide murein units (uncrosslinked, middle of chain) in the cytosol. murein D,D-carboxypeptidase (murein5p4p) (periplasm) (EC 3.4.16.4), encoded by HJBCNJ_02665 or HJBCNJ_11890 or HJBCNJ_19900 or HJBCNJ_22200.
- H2O + two disacharide linked murein units, pentapeptide crosslinked tetrapeptide (A2pm->D-ala) (middle of chain) <-> D-Alanine + two disacharide linked murein units, tetrapeptide corsslinked tetrapeptide (A2pm->D-ala) (middle of chain) in the cytosol. murein D,D-carboxypeptidase (murein5px4p) (periplasm) (EC 3.4.16.4), encoded by HJBCNJ_02665 or HJBCNJ_11890 or HJBCNJ_19900 or HJBCNJ_22200.
- H2O + two disacharide linked murein units, tetrapeptide corsslinked tetrapeptide (A2pm->D-ala) (middle of chain) <-> two linked disacharide tetrapeptide murein units (uncrosslinked, middle of chain) in the cytosol. murein D,D-endopeptidase (murein4px4p) (periplasm), encoded by HJBCNJ_02665 or HJBCNJ_11890 or HJBCNJ_19900 or HJBCNJ_22200.
- 14-methyl-3-hydroxy-hexa-decanoyl-ACP <-> H2O + 14-methyl-trans-hexa-dec-2-enoyl-ACP in the cytosol. 14-methyl-3-hydroxy-hexa-decanoyl-ACP hydro-lyase (EC 4.2.1.0), encoded by HJBCNJ_09120.
- H2O + NAD + Aminoacetaldehyde -> NADH + Glycine + 2 H+ in the cytosol. aldehyde dehydrogenase (aminoacetaldehyde, NAD), encoded by HJBCNJ_02250.
- H2O + Ala-Leu -> L-Alanine + L-Leucine in the cytosol. aminopeptidase (EC 3.4.13.18), encoded by HJBCNJ_03730 or HJBCNJ_05340 or HJBCNJ_14295 or HJBCNJ_19665 or HJBCNJ_14015 or HJBCNJ_12185 or HJBCNJ_12185.
- 15-methyl-3-hydroxy-hexa-decanoyl-ACP <-> H2O + 15-methyl-trans-hexa-dec-2-enoyl-ACP in the cytosol. 15-methyl-3-hydroxy-hexa-decanoyl-ACP hydro-lyase (EC 4.2.1.0), encoded by HJBCNJ_09120.
- ATP + CoA + fa12 -> PPi + AMP + fa12coa in the cytosol. FACOAL170(anteiso) (EC 6.2.1.3), encoded by HJBCNJ_05895.
- fa12coa + 1-anteisoheptadecanoyl-sn-glycerol 3-phosphate -> CoA + H+ + 1,2-dianteisoheptadecanoyl-sn-glycerol 3-phosphate in the cytosol. anteisoheptadecanoyl-1-acylglycerol-3-phosphate O-acyltransferase (EC 2.3.1.51), encoded by HJBCNJ_12070.
- CTP + 1,2-dianteisoheptadecanoyl-sn-glycerol 3-phosphate -> PPi + H+ + CDP-1,2-dianteisoheptadecanoylglycerol in the cytosol. anteisoheptadecanoyl-phosphatidate cytidylyltransferase (EC 2.7.7.41), encoded by HJBCNJ_11690.
- UDP-glucose + 1,2-Diacyl-sn-glycerol dioctadecanoyl <-> UDP + Monoglucosyl-1,2 distearoylglycerol in the cytosol. stearoyl-UDP-glucosyltransferase (monoglucosyl), encoded by HJBCNJ_18345.
- UDP-glucose + Monoglucosyl-1,2 distearoylglycerol <-> UDP + Diglucosyl-1,2 distearoylglycerol in the cytosol. stearoyl-UDP-glucosyltransferase (diglucosyl), encoded by HJBCNJ_18345.
- H2O + NAD + Glyoxalate <-> NADH + 2 H+ + Oxalate in the cytosol. aldehyde dehydrogenase (glyoxylate, NAD), encoded by HJBCNJ_02250.
- H2O + 2-Acyl-sn-glycero-3-phosphoglycerol tetradec-7-enoyl -> H+ + Glycerophosphoglycerol + tetradecenoate in the cytosol. Lysophospholipase L2 (2-acylglycerophosphoglycerol, n-C14:1) (EC 3.1.1.5), encoded by HJBCNJ_03105 or HJBCNJ_03110.
- NADH + H2O2 + H+ -> 2 H2O + NAD in the cytosol. NADH:hydrogen-peroxide oxidoreductase (EC 1.11.1.1), encoded by HJBCNJ_18210 and HJBCNJ_18210 and HJBCNJ_18205.
- ATP + 1-Deoxy-D-xylulose -> ADP + H+ + 1-deoxy-D-xylulose5-phosphate in the cytosol. 1-Deoxy-D-xylulose kinase (EC 2.7.1.-), encoded by HJBCNJ_13945 or HJBCNJ_22710.
- 5 H2O + Dextrin -> 6 D-Glucose in the cytosol. Maltodextrin glucosidase (dextrin), encoded by HJBCNJ_09035.
- UDP-glucose + 1,2-Diisoheptadecanoyl-sn-glycerol <-> UDP + Monoglucosyl-1,2 diisoheptadecanoylglycerol in the cytosol. isoheptadecanoyl-UDP-glucosyltransferase (monoglucosyl), encoded by HJBCNJ_18345.
- UDP-glucose + Monoglucosyl-1,2 diisoheptadecanoylglycerol <-> UDP + Diglucosyl-1,2 diisoheptadecanoylglycerol in the cytosol. isoheptadecanoyl-UDP-glucosyltransferase (diglucosyl), encoded by HJBCNJ_18345.
- H+ + Octadecenoyl-ACP + 1-octadec-11-enoyl-sn-glycerol 3-phosphate -> ACP + 1,2-dioctadec-11-enoyl-sn-glycerol 3-phosphate in the cytosol. 1-octadec-7-enoyl-sn-glycerol 3-phosphate O-acyltransferase (n-C18:1) (EC 2.3.1.51), encoded by HJBCNJ_12070.
- CTP + 1,2-dioctadec-11-enoyl-sn-glycerol 3-phosphate -> PPi + H+ + CDP-1,2-dioctadec-11-enoylglycerol in the cytosol. CDP-diacylglycerol synthetase (n-C18:1) (EC 2.7.7.41), encoded by HJBCNJ_11690.
- R-3-Hydroxyoctadecanoyl-acyl-carrierprotein- <-> H2O + trans-octadec-2-enoyl-[acyl-carrier protein] in the cytosol. 3-hydroxyacyl-[acyl-carrier-protein] dehydratase (n-C18:0) (EC 4.2.1.61), encoded by HJBCNJ_09120.
- NADH + H+ + trans-octadec-2-enoyl-[acyl-carrier protein] <-> NAD + Octadecanoyl-ACP in the cytosol. enoyl-[acyl-carrier-protein] reductase (NADH) (n-C18:0) (EC 1.3.1.9), encoded by HJBCNJ_00325.
- 2 H+ + Octadecanoyl-ACP + 1-octadecanoyl-sn-glycerol 3-phosphate -> ACP + 1,2-dioctadecanoyl-sn-glycerol 3-phosphate in the cytosol. 1-octadecanoyl-sn-glycerol 3-phosphate O-acyltransferase (n-C18:0) (EC 2.3.1.51), encoded by HJBCNJ_12070.
- 10-methyl-3-hydroxy-dodecanoyl-ACP <-> H2O + 10-methyl-trans-dodec-2-enoyl-ACP in the cytosol. 10-methyl-3-hydroxy-dodecanoyl-ACP hydro-lyase (EC 4.2.1.0), encoded by HJBCNJ_09120.
- ALCTT <-> 2-Oxo-3-hydroxyisovalerate in the cytosol. 2-Acetolactate methylmutase (EC 5.4.99.3), encoded by HJBCNJ_19175.
- hexadecanoyl-acp + Malonyl-acyl-carrierprotein- -> CO2 + ACP + 3-Oxooctodecanoyl-ACP in the cytosol. 3-Oxooctodecanoyl-ACP:malonyl-[acyl-carrier-protein] C-acyltransferase (decarboxylating) (EC 2.3.1.0), encoded by HJBCNJ_09115.
- NADPH + H+ + 3-Oxooctodecanoyl-ACP <-> NADP + 3-Hydroxyoctodecanoyl-ACP in the cytosol. 3-Hydroxyoctodecanoyl-ACP:NADP+ oxidoreductase (EC 1.1.1.0), encoded by HJBCNJ_14160.
- 3-Hydroxyoctodecanoyl-ACP <-> H2O + trans-Octodec-2-enoyl-ACP in the cytosol. trans-Octodec-2-enoyl-ACP hydro-lyase (EC 4.2.1.0), encoded by HJBCNJ_09120.
- 24 UDP-N-acetylglucosamine + Isopentadecanoyllipoteichoic acid (n=24), linked, unsubstituted <-> 24 UDP + Isopentadecanoyllipoteichoic acid (n=24), linked, N-acetyl-D-glucosamine in the cytosol. isopentadecanoyl-lipoteichoic acid synthesis (n=24), linked, N-acetylglucosamine substituted (EC 2.7.8.-), encoded by HJBCNJ_21990.
- L-Lactate + Menaquinone 8 -> Pyruvate + Menaquinol 8 in the cytosol. L-Lactate dehydrogenase (menaquinone) (EC 1.1.2.3), encoded by HJBCNJ_21025.
- 0.516638 dATP + 0.516638 dCTP + 0.516638 dGTP + 0.516638 TTP -> DNA + 2.06655 PPi in the cytosol. DNA synthesis, encoded by (HJBCNJ_06555 or HJBCNJ_08535) and (HJBCNJ_13640 or HJBCNJ_13645) and (HJBCNJ_04525 or HJBCNJ_10400 or HJBCNJ_17750 or HJBCNJ_20505 or HJBCNJ_22360 or HJBCNJ_22825) and HJBCNJ_11905 and (HJBCNJ_11975 or HJBCNJ_11980) and HJBCNJ_11910 and HJBCNJ_13680 and (HJBCNJ_04105 or HJBCNJ_04255 or HJBCNJ_06700 or HJBCNJ_08435 or HJBCNJ_08440 or HJBCNJ_10170 or HJBCNJ_17920 or HJBCNJ_20480 or HJBCNJ_21045 or HJBCNJ_22380) and HJBCNJ_19525 and HJBCNJ_11800 and (HJBCNJ_00840 or HJBCNJ_19570) and HJBCNJ_14905 and HJBCNJ_10590 and HJBCNJ_08380 and HJBCNJ_21140 and HJBCNJ_13685 and (HJBCNJ_13650 or HJBCNJ_17500 or HJBCNJ_22920).
- H2O + 2-Acyl-sn-glycero-3-phosphoethanolamine tetradec-7-enoyl -> H+ + Glycerophosphoethanolamine + tetradecenoate in the cytosol. Lysophospholipase L2 (2-acylglycerophosphoethanolamine, n-C14:1) (EC 3.1.1.5), encoded by HJBCNJ_03105 or HJBCNJ_03110.
- ATP + DKH -> ADP + H+ + DKHP in the cytosol. ATP:5-dehydro-2-deoxy-D-gluconate 6-phosphotransferase, encoded by HJBCNJ_18615.
- ATP + CoA + fa1 -> PPi + AMP + fa1coa in the cytosol. FACOAL140(ISO) (EC 6.2.1.3), encoded by HJBCNJ_05895.
- fa1coa + 1-isotetradecanoyl-sn-glycerol 3-phosphate -> CoA + H+ + 1,2-diisotetradecanoyl-sn-glycerol 3-phosphate in the cytosol. isotetradecanoyl-1-acylglycerol-3-phosphate O-acyltransferase (EC 2.3.1.51), encoded by HJBCNJ_12070.
- CTP + 1,2-diisotetradecanoyl-sn-glycerol 3-phosphate -> PPi + H+ + CDP-1,2-diisotetradecanoylglycerol in the cytosol. isotetradecanoyl-phosphatidate cytidylyltransferase (EC 2.7.7.41), encoded by HJBCNJ_11690.
- Isopentenyldiphosphate + pendp -> PPi + H+ + all-trans-Hexaprenyl diphosphate in the cytosol. PPTT (EC 2.5.1.-, 2.5.1.33), encoded by HJBCNJ_00680.
- Isopentenyldiphosphate + all-trans-Hexaprenyl diphosphate -> PPi + H+ + all-trans-Heptaprenyl diphosphate in the cytosol. trans-hexaprenyltranstransferase (EC 2.5.1.-, 2.5.1.30), encoded by HJBCNJ_00680.
- H2O + Glycerone-phosphate -> Phosphate + Glycerone in the cytosol. Glycerone phosphate phosphohydrolase (alkaline optimum) (EC 3.1.3.1, 3.1.3.2), encoded by HJBCNJ_19450.
- ATP + CoA + fa11 -> PPi + AMP + fa11coa in the cytosol. FACOAL170(ISO) (EC 6.2.1.3), encoded by HJBCNJ_05895.
- fa11coa + 1-isoheptadecanoyl-sn-glycerol 3-phosphate -> CoA + H+ + 1,2-diisoheptadecanoyl-sn-glycerol 3-phosphate in the cytosol. isoheptadecanoyl-1-acylglycerol-3-phosphate O-acyltransferase (EC 2.3.1.51), encoded by HJBCNJ_12070.
- CTP + 1,2-diisoheptadecanoyl-sn-glycerol 3-phosphate -> PPi + H+ + CDP-1,2-diisoheptadecanoylglycerol in the cytosol. isoheptadecanoyl-phosphatidate cytidylyltransferase (EC 2.7.7.41), encoded by HJBCNJ_11690.
- H2O + H+ + L-2-Lysophosphatidylethanolamine -> Glycerophosphoethanolamine + ocdca in the cytosol. Lysophospholipase L1 (2-acylglycerophosphoethanolamine, n-C18:0) (periplasm) (EC 3.1.1.5), encoded by HJBCNJ_03105 or HJBCNJ_03110.
- UDP-glucose + 1,2-Diisohexadecanoyl-sn-glycerol <-> UDP + Monoglucosyl-1,2 diisohexadecanoylglycerol in the cytosol. isohexadecanoyl-UDP-glucosyltransferase (monoglucosyl), encoded by HJBCNJ_18345.
- UDP-glucose + Monoglucosyl-1,2 diisohexadecanoylglycerol <-> UDP + Diglucosyl-1,2 diisohexadecanoylglycerol in the cytosol. isohexadecanoyl-UDP-glucosyltransferase (diglucosyl), encoded by HJBCNJ_18345.
- 4-methyl-3-hydroxy-hexanoyl-ACP <-> H2O + 4-methyl-trans-hex-2-enoyl-ACP in the cytosol. 4-methyl-3-hydroxy-hexanoyl-ACP hydro-lyase (EC 4.2.1.0), encoded by HJBCNJ_09120.
- UDP-glucose + 1,2-Diacyl-sn-glycerol dihexadecanoyl <-> UDP + Monoglucosyl-1,2 dipalmitoylglycerol in the cytosol. palmitoyl-UDP-glucosyltransferase (monoglucosyl), encoded by HJBCNJ_18345.
- UDP-glucose + Monoglucosyl-1,2 dipalmitoylglycerol <-> UDP + Diglucosyl-1,2 dipalmitoylglycerol in the cytosol. palmitoyl-UDP-glucosyltransferase (diglucosyl), encoded by HJBCNJ_18345.
- 24 UDP-N-acetylglucosamine + Stearoyllipoteichoic acid (n=24), linked, unsubstituted <-> 24 UDP + Stearoyllipoteichoic acid (n=24), linked, N-acetyl-D-glucosamine in the cytosol. stearoyl-lipoteichoic acid synthesis (n=24), linked, N-acetylglucosamine substituted (EC 2.7.8.-), encoded by HJBCNJ_21990.
- ATP + CoA + fa3 -> PPi + AMP + fa3coa in the cytosol. FACOAL150(ISO) (EC 6.2.1.3), encoded by HJBCNJ_05895.
- fa3coa + 1-isopentadecanoyl-sn-glycerol 3-phosphate -> CoA + H+ + 1,2-diisopentadecanoyl-sn-glycerol 3-phosphate in the cytosol. isopentadecanoyl-1-acylglycerol-3-phosphate O-acyltransferase (EC 2.3.1.51), encoded by HJBCNJ_12070.
- CTP + 1,2-diisopentadecanoyl-sn-glycerol 3-phosphate -> PPi + H+ + CDP-1,2-diisopentadecanoylglycerol in the cytosol. isopentadecanoyl-phosphatidate cytidylyltransferase (EC 2.7.7.41), encoded by HJBCNJ_11690.
- NAD + Dihydrolipoamide <-> NADH + H+ + Lipoamide in the cytosol. Dihydrolipoamide:NAD+ oxidoreductase (EC 1.8.1.4), encoded by HJBCNJ_16925 or HJBCNJ_08375 or HJBCNJ_18665.
- 24 UDP-N-acetylglucosamine + Isohexadecanoyllipoteichoic acid (n=24), linked, unsubstituted <-> 24 UDP + Isohexadecanoyllipoteichoic acid (n=24), linked, N-acetyl-D-glucosamine in the cytosol. isohexadecanoyl-lipoteichoic acid synthesis (n=24), linked, N-acetylglucosamine substituted (EC 2.7.8.-), encoded by HJBCNJ_21990.
- H2O + 2-tetradec-7-enoyl-sn-glycerol 3-phosphate -> 2 H+ + Glycerol-3-phosphate + tetradecenoate in the cytosol. Lysophospholipase L2 (2-acylglycerophosphotidate, n-C14:1) (EC 3.1.1.5), encoded by HJBCNJ_03105 or HJBCNJ_03110.
- H2O + three disacharide linked murein units (tetrapeptide crosslinked tetrapeptide (A2pm->D-ala) & tetrapeptide corsslinked tetrapeptide (A2pm->D-ala)) (middle of chain) <-> three disacharide linked murein units (tetrapeptide crosslinked tetrapeptide (A2pm->D-ala), one uncrosslinked tetrapaptide) (middle of chain) in the cytosol. murein D,D-endopeptidase (murein4px4px4p) (periplasm), encoded by HJBCNJ_02665 or HJBCNJ_11890 or HJBCNJ_19900 or HJBCNJ_22200.
- ATP + NH3 + Undecaprenyl-diphospho-N-acetylmuramoyl--N-acetylglucosamine-L-ala-D-glu-meso-2-6-diaminopimeloyl-D-ala-D-ala -> ADP + Phosphate + H+ + Undecaprenyl-diphospho-N-acetylmuramoyl-(N-acetylglucosamine)-L-alanyl-D-glutaminyl-meso-2,6-diaminopimeloyl-D-alanyl-D-alanine in the cytosol. Undecaprenyl-diphospho-N-acetylmuramoyl-(N-acetylglucosamine)- (EC 6.3.1.2), encoded by HJBCNJ_21050 or HJBCNJ_21055 or HJBCNJ_21260.
- Undecaprenyl-diphospho-N-acetylmuramoyl--N-acetylglucosamine-L-ala-D-glu-meso-2-6-diaminopimeloyl-D-ala-D-ala + Peptidoglycan polymer (n-1 subunits) <-> Bactoprenyl diphosphate + Peptidoglycan polymer (n subunits) in the cytosol. Peptidoglycan subunit synthesis, encoded by HJBCNJ_10975.
- 0.400316 CTP + 0.645033 GTP + 0.432248 UTP + 0.524271 ATP -> mRNA + 2.00187 PPi in the cytosol. mRNA synthesis, encoded by HJBCNJ_13630 and (HJBCNJ_19440 or HJBCNJ_19445) and HJBCNJ_03705 and HJBCNJ_21040 and (HJBCNJ_11380 or HJBCNJ_19550).
- UDP-glucose + 1,2-Diisopentadecanoyl-sn-glycerol <-> UDP + Monoglucosyl-1,2 diisopentadecanoylglycerol in the cytosol. isopentadecanoyl-UDP-glucosyltransferase (monoglucosyl), encoded by HJBCNJ_18345.
- UDP-glucose + Monoglucosyl-1,2 diisopentadecanoylglycerol <-> UDP + Diglucosyl-1,2 diisopentadecanoylglycerol in the cytosol. isopentadecanoyl-UDP-glucosyltransferase (diglucosyl), encoded by HJBCNJ_18345.
- (R)-3-hydroxy-cis-myristol-7-eoyl-[acyl-carrier protein] <-> H2O + trans-3-cis-7-myristoleoyl-[acyl-carrier protein] in the cytosol. 3-hydroxyacyl-[acyl-carrier-protein] dehydratase (n-C14:1) (EC 4.2.1.61), encoded by HJBCNJ_09120.
- UDP-glucose + 1,2-Diacyl-sn-glycerol ditetradecanoyl <-> UDP + Monoglucosyl-1,2 dimyristoylglycerol in the cytosol. myristoyl-UDP-glucosyltransferase (monoglucosyl), encoded by HJBCNJ_18345.
- UDP-glucose + Monoglucosyl-1,2 dimyristoylglycerol <-> UDP + Diglucosyl-1,2 dimyristoylglycerol in the cytosol. myristoyl-UDP-glucosyltransferase (diglucosyl), encoded by HJBCNJ_18345.
- 24 UDP-N-acetylglucosamine + Myristoyllipoteichoic acid (n=24), linked, unsubstituted <-> 24 UDP + Myristoyllipoteichoic acid (n=24), linked, N-acetyl-D-glucosamine in the cytosol. myristoyl-lipoteichoic acid synthesis (n=24), linked, N-acetylglucosamine substituted (EC 2.7.8.-), encoded by HJBCNJ_21990.
- H2O + Cystathionine -> NH3 + Pyruvate + Homocysteine in the cytosol. Cystathionine L-homocysteine-lyase (deaminating) (EC 4.4.1.8), encoded by HJBCNJ_05965 or HJBCNJ_08515 or HJBCNJ_16655.
- S-Adenosyl-L-methionine + 2 H+ + Cobalt-precorrin 2 <-> S-Adenosyl-homocysteine + Cobalt-precorrin 3 in the cytosol. Cobalt-precorrin-2 C(20)-methyltransferase (EC 2.1.1.151), encoded by HJBCNJ_02540.
- 24 UDP-N-acetylglucosamine + Isotetradecanoyllipoteichoic acid (n=24), linked, unsubstituted <-> 24 UDP + Isotetradecanoyllipoteichoic acid (n=24), linked, N-acetyl-D-glucosamine in the cytosol. isotetradecanoyl-lipoteichoic acid synthesis (n=24), linked, N-acetylglucosamine substituted (EC 2.7.8.-), encoded by HJBCNJ_21990.
- H2O + TTP -> PPi + 2 H+ + dTMP in the cytosol. Nucleoside triphosphate pyrophosphorylase (dttp) (EC 3.6.1.-), encoded by HJBCNJ_14910.
- NADH + H+ + Acetol <-> NAD + (R)-1,2-Propanediol in the cytosol. aldose reductase (acetol), encoded by HJBCNJ_05860 or HJBCNJ_06050 or HJBCNJ_13940 or HJBCNJ_18595.
- 2 ATP + Reduced-Flavoproteins + 2 Cbi(II) <-> 3 H+ + 2 Triphosphate + 2 Adenosyl cobinamide + Oxidized-Flavoproteins in the cytosol. [c0] (EC 2.5.1.17), encoded by HJBCNJ_05545 or HJBCNJ_00815 or HJBCNJ_19085 or HJBCNJ_21540 or HJBCNJ_00815 or HJBCNJ_19085.
- AMP + Triphosphate <-> ADP + PPi in the cytosol. adenylate kinase (Inorganic triphosphate), encoded by HJBCNJ_03765 or HJBCNJ_14625.
- 2 H+ + 2 Reducedferredoxin <-> 2 Oxidizedferredoxin + H2 in the cytosol. hydrogen:ferredoxin oxidoreductase (EC 1.12.7.2, 1.12.99.-), encoded by HJBCNJ_05380 or HJBCNJ_13225 or HJBCNJ_13230.
- Isopentenyldiphosphate + trans,trans,cis-Geranylgeranyl diphosphate -> PPi + H+ + ditrans,dicis-Pentaprenyl diphosphate in the cytosol. trans,trans,cis-geranylgeranyl-diphosphate:isopentenyl-diphosphategeranylgeranylcistransferase (EC 2.5.1.-, 2.5.1.31), encoded by HJBCNJ_11695.
- Isopentenyldiphosphate + ditrans,dicis-Pentaprenyl diphosphate -> PPi + H+ + ditrans,tricis-Hexaprenyl diphosphate in the cytosol. ditrans,dicis-pentaprenyl-diphosphate:isopentenyl-diphosphatepentaprenylcistransferase (EC 2.5.1.-, 2.5.1.31), encoded by HJBCNJ_11695.
- Isopentenyldiphosphate + ditrans,tricis-Hexaprenyl diphosphate -> PPi + H+ + ditrans,tetracis-Heptaprenyl diphosphate in the cytosol. ditrans,tricis-hexaprenyl-diphosphate:isopentenyl-diphosphatehexaprenylcistransferase (EC 2.5.1.-, 2.5.1.31), encoded by HJBCNJ_11695.
- Isopentenyldiphosphate + ditrans,tetracis-Heptaprenyl diphosphate -> PPi + H+ + ditrans,pentacis-Octaprenyl diphosphate in the cytosol. ditrans,tetracis-heptaprenyl-diphosphate:isopentenyl-diphosphateheptaprenylcistransferase (EC 2.5.1.-, 2.5.1.31), encoded by HJBCNJ_11695.
- Isopentenyldiphosphate + ditrans,pentacis-Octaprenyl diphosphate -> PPi + H+ + ditrans,hexacis-Nonaprenyl diphosphate in the cytosol. ditrans,pentacis-octaprenyl-diphosphate:isopentenyl-diphosphateoctaprenylcistransferase (EC 2.5.1.-, 2.5.1.31), encoded by HJBCNJ_11695.
- Isopentenyldiphosphate + ditrans,hexacis-Nonaprenyl diphosphate -> PPi + H+ + all trans Decaprenyl diphosphate in the cytosol. ditrans,hexacis-nonaprenyl-diphosphate:isopentenyl-diphosphatenonaprenylcistransferase (EC 2.5.1.-, 2.5.1.31), encoded by HJBCNJ_11695.
- Isopentenyldiphosphate + all trans Decaprenyl diphosphate -> PPi + H+ + Bactoprenyl diphosphate in the cytosol. di-trans,poly-cis-decaprenyl-diphosphate:isopentenyl-diphosphate undecaprenylcistransferase (EC 2.5.1.-, 2.5.1.31), encoded by HJBCNJ_11695.
- H2O + 5-Hydroxyisourate -> CO2 + H+ + (R)-Allantoin in the cytosol. rxn04132, no gene assigned.
- H2O + ATP + H+ -> NH3 + ITP in the cytosol. ATP aminohydrolase (EC 3.5.4.18), no gene assigned.
- H2O + 5-Hydroxyisourate -> CO2 + H+ + Allantoin in the cytosol. rxn04133, no gene assigned.
- NH3 + Glyoxalate -> H2O + Iminoglycine in the cytosol. RXN-13329, no gene assigned.
- Enterobactin + fe3 <-> Fe-enterochlin in the extracellular. enterobactin Fe(III) binding (spontaneous), no gene assigned.
- S-Adenosyl-L-methionine + Putrescine -> CO2 + 5-Methylthioadenosine + Spermidine in the cytosol. Spermidine synthase, no gene assigned.
- NADH + H+ + 2-C-methyl-D-erythritol2-4-cyclodiphosphate -> H2O + NAD + 1-Hydroxy-2-methyl-2-butenyl 4-diphosphate in the cytosol. 2C-methyl-D-erythritol 2,4 cyclodiphosphate dehydratase, no gene assigned.
- D-Lysine + 2-Oxoglutarate -> L-Glutamate + 2-Oxo-6-aminocaproate in the cytosol. D-Lysine:2-oxoglutarate aminotransferase (EC 2.6.1.21), no gene assigned.
- NADH + H+ + 2-(sulfomethyl)thiazolidine-4-carboxylic acid -> NAD + sulfoethylcysteine in the cytosol. sulfoethylcysteine synthase, no gene assigned.
- H2O + Adenosine 3-5-bisphosphate -> Phosphate + AMP in the cytosol. Adenosine 3',5'-bisphosphate 3'-phosphohydrolase (EC 3.1.3.7), no gene assigned.
- ADP + GDP -> AMP + GTP + H+ in the cytosol. adentylate kinase (GTP), no gene assigned.
- H2O + 2 NADP + p-hydroxyphenylpyruvate + 4--1-D-Ribitylamino-5-aminouracil -> 7,8-didemethyl-8-hydroxy-5-deazariboflavin + 2 NADPH + NH3 + 2 H+ + Oxalate in the cytosol. 7,8-didemethyl-8-hydroxy-5-deazariboflavin synthetase, no gene assigned.
- H2O + ATP + CO2 + AIR -> ADP + Phosphate + 2 H+ + 5'-Phosphoribosyl-4-carboxy-5-aminoimidazole in the cytosol. phosphoribosylaminoimidazole carboxylase (ATP-dependent), no gene assigned.
- Pimeloyl-CoA + Glycerate -> 2-oxooctanedioic acid + H2O + Acetyl-CoA in the cytosol. alpha-ketosubmerate:CoA ligase, no gene assigned.
- Acetyl-CoA + Carboxybiotin-carboxyl-carrier protein -> Malonyl-CoA + Holo-[carboxylase] in the cytosol. Acetyl-CoA:carbon-dioxide ligase (ADP-forming) (EC 6.4.1.2), encoded by (HJBCNJ_09140 or HJBCNJ_09900) and (HJBCNJ_09135 or HJBCNJ_09900).
- ATP + H2CO3 + Holo-[carboxylase] -> ADP + Phosphate + H+ + Carboxybiotin-carboxyl-carrier protein in the cytosol. biotin-carboxyl-carrier-protein:carbon-dioxide ligase (ADP-forming) (EC 6.3.4.14), encoded by HJBCNJ_09155 and HJBCNJ_00475.
- Acetyl-CoA + Maltose -> CoA + Acetyl-maltose in the cytosol. Acetyl-CoA:maltose O-acetyltransferase (EC 2.3.1.79), encoded by HJBCNJ_13710.
- H+ + 2-oxooctanedioic acid -> CO2 + 7-oxoheptanoic acid in the cytosol. alpha-ketosubmerate decarboxylase, no gene assigned.
- GTP + L-Lactate -> GDP + H+ + 2-phospho-L-lactate in the cytosol. 2-phospho-L-lactate synthase, no gene assigned.
- 2-phospho-L-lactate + GTP -> lactyl-(2)-diphospho-(5')-guanosine + PPi in the cytosol. LPPG synthetase, no gene assigned.
- 2 H+ + 2 Cytochrome c2+ + Tetrathionate -> 2 Cytochrome c3+ + 2 H2S2O3 in the cytosol. Thiosulfate:ferricytochrome-c oxidoreductase (EC 1.8.2.2), no gene assigned.
- H2S2O3 + O-Acetyl-L-serine + trdrd -> Acetate + H+ + Sulfite + L-Cysteine + trdox in the cytosol. O3-acetyl-L-serine:thiosulfate 2-amino-2-carboxyethyltransferase (reducing, L-cysteine-forming) (EC 2.5.1.47, 2.5.1.49), encoded by HJBCNJ_13365 or HJBCNJ_21775.
- H2O + trdox + Peptide-L-methionine <-> trdrd + Peptide-L-methionine (R)-S-oxide in the cytosol. peptide-methionine:thioredoxin-disulfide S-oxidoreductase (EC 1.8.4.12), encoded by HJBCNJ_09525 or HJBCNJ_20090.